Beta oxidation of even-chain fatty acids (mitochondrial) in Homo sapiens
Subsystem of blankName (saracardoso/Metabolic_Models), a genome-scale metabolic model of Homo sapiens. It holds 59 reactions and 13 genes.

1. MAR03107, EC 1.3.8.7, 1.3.8.8, 1.3.8.9, 1.3.99.-
   docosanoyl-CoA + FAD → (2E)-docosenoyl-CoA + FADH2  (mitochondria)
   Genes: ACADVL or ACADL or ACADM or ACAD9

2. MAR03108, EC 4.2.1.17
   (2E)-docosenoyl-CoA + H2O → 3-hydroxydocosanoyl-CoA  (mitochondria)
   Genes: HADHA and EHHADH and ECHS1

3. MAR03109, EC 1.1.1.35, 1.1.1.211
   3-hydroxydocosanoyl-CoA + NAD+ → 3-oxodocosanoyl-CoA + H+ + NADH  (mitochondria)
   Genes: HSD17B10 and HADHA and HADH

4. MAR03110, EC 2.3.1.16, 1.1.1.211
   3-oxodocosanoyl-CoA + CoA → acetyl-CoA + eicosanoyl-CoA  (mitochondria)
   Genes: HADHA and HADHB and ACAA2

5. MAR03111, EC 1.3.8.7, 1.3.8.8, 1.3.8.9, 1.3.99.-
   eicosanoyl-CoA + FAD → (2E)-eicosenoyl-CoA + FADH2  (mitochondria)
   Genes: ACADVL or ACADL or ACADM or ACAD9

6. MAR03112, EC 4.2.1.17
   (2E)-eicosenoyl-CoA + H2O → 3-hydroxyeicosanoyl-CoA  (mitochondria)
   Genes: HADHA and EHHADH and ECHS1

7. MAR03113, EC 1.1.1.35, 1.1.1.211
   3-hydroxyeicosanoyl-CoA + NAD+ → 3-oxoeicosanoyl-CoA + H+ + NADH  (mitochondria)
   Genes: HSD17B10 and HADHA and HADH

8. MAR03114, EC 2.3.1.16, 1.1.1.211
   3-oxoeicosanoyl-CoA + CoA → acetyl-CoA + stearoyl-CoA  (mitochondria)
   Genes: HADHA and HADHB and ACAA2

9. MAR03115, EC 1.3.8.7, 1.3.8.8, 1.3.8.9, 1.3.99.-
   FAD + stearoyl-CoA → (2E)-octadecenoyl-CoA + FADH2  (mitochondria)
   Genes: ACADVL or ACADL or ACADM or ACAD9

10. MAR03116, EC 4.2.1.17
   (2E)-octadecenoyl-CoA + H2O → 3-hydroxyoctadecanoyl-CoA  (mitochondria)
   Genes: HADHA and EHHADH and ECHS1

11. MAR03117, EC 1.1.1.35, 1.1.1.211
   3-hydroxyoctadecanoyl-CoA + NAD+ → 3-oxooctadecanoyl-CoA + H+ + NADH  (mitochondria)
   Genes: HSD17B10 and HADHA and HADH

12. MAR03118, EC 2.3.1.16, 1.1.1.211
   3-oxooctadecanoyl-CoA + CoA → acetyl-CoA + palmitoyl-CoA  (mitochondria)
   Genes: HADHA and HADHB and ACAA2

13. MAR03121, EC 1.3.8.7, 1.3.8.8, 1.3.8.9, 1.3.99.-
   FAD + palmitoyl-CoA → (2E)-hexadecenoyl-CoA + FADH2  (mitochondria)
   Genes: ACADVL or ACADL or ACADM or ACAD9
   Evidence: PMID 13295225, 1540149

14. MAR03122, EC 4.2.1.17
   (2E)-hexadecenoyl-CoA + H2O → (S)-3-hydroxyhexadecanoyl-CoA  (mitochondria)
   Genes: HADHA and EHHADH and ECHS1
   Evidence: PMID 8012501, 8188243, 1550553

15. MAR03123, EC 1.1.1.35, 1.1.1.211
   (S)-3-hydroxyhexadecanoyl-CoA + NAD+ → 3-oxopalmitoyl-CoA + H+ + NADH  (mitochondria)
   Genes: HSD17B10 and HADHA and HADH
   Evidence: PMID 10231530, 10329704, 1550553, 1651711, 7150615, 8188243, 8687463, 9553139

16. MAR03125, EC 2.3.1.16, 1.1.1.211
   3-oxopalmitoyl-CoA + CoA → acetyl-CoA + myristoyl-CoA  (mitochondria)
   Genes: HADHA and HADHB and ACAA2
   Evidence: PMID 10706581, 1121274, 1679347, 3194209, 6378901, 8241273

17. MAR03128, EC 1.3.8.7, 1.3.8.8, 1.3.8.9, 1.3.99.-
   FAD + myristoyl-CoA → (2E)-tetradecenoyl-CoA + FADH2  (mitochondria)
   Genes: ACADVL or ACADL or ACADM or ACAD9
   Evidence: PMID 13295225, 1540149

18. MAR03129, EC 4.2.1.17
   (2E)-tetradecenoyl-CoA + H2O → (S)-3-hydroxytetradecanoyl-CoA  (mitochondria)
   Genes: HADHA and EHHADH and ECHS1
   Evidence: PMID 8012501, 8188243, 1550553

19. MAR03130, EC 1.1.1.35, 1.1.1.211
   (S)-3-hydroxytetradecanoyl-CoA + NAD+ → 3-oxotetradecanoyl-CoA + H+ + NADH  (mitochondria)
   Genes: HSD17B10 and HADHA and HADH
   Evidence: PMID 10231530, 10329704, 1550553, 1651711, 7150615, 8188243, 8687463, 9553139, 1550553

20. MAR03132, EC 2.3.1.16, 1.1.1.211
   3-oxotetradecanoyl-CoA + CoA → acetyl-CoA + lauroyl-CoA  (mitochondria)
   Genes: HADHA and HADHB and ACAA2
   Evidence: PMID 1121274, 1679347, 3194209, 6378901, 8241273, 1550553

21. MAR03135, EC 1.3.8.7, 1.3.8.8, 1.3.8.9, 1.3.99.-
   FAD + lauroyl-CoA → (2E)-dodecenoyl-CoA + FADH2  (mitochondria)
   Genes: ACADVL or ACADL or ACADM or ACAD9
   Evidence: PMID 13295225, 1540149

22. MAR03136, EC 4.2.1.17
   (2E)-dodecenoyl-CoA + H2O → (S)-3-hydroxydodecanoyl-CoA  (mitochondria)
   Genes: HADHA and EHHADH and ECHS1
   Evidence: PMID 8012501, 8188243, 13295248

23. MAR03137, EC 1.1.1.35, 1.1.1.211
   (S)-3-hydroxydodecanoyl-CoA + NAD+ → 3-oxododecanoyl-CoA + H+ + NADH  (mitochondria)
   Genes: HSD17B10 and HADHA and HADH
   Evidence: PMID 10231530, 10329704, 1550553, 1651711, 7150615, 8188243, 8687463, 9553139, 8687463

24. MAR03139, EC 2.3.1.16, 1.1.1.211
   3-oxododecanoyl-CoA + CoA → acetyl-CoA + decanoyl-CoA  (mitochondria)
   Genes: HADHA and HADHB and ACAA2
   Evidence: PMID 1121274, 1679347, 3194209, 6378901, 8241273, 1550553

25. MAR03142, EC 1.3.8.7, 1.3.99.-
   decanoyl-CoA + FAD → (2E)-decenoyl-CoA + FADH2  (mitochondria)
   Genes: ACADM or ACAD9
   Evidence: PMID 13295225, 3597357

26. MAR03143, EC 4.2.1.17
   (2E)-decenoyl-CoA + H2O → (S)-hydroxydecanoyl-CoA  (mitochondria)
   Genes: HADHA and EHHADH and ECHS1
   Evidence: PMID 8012501, 8188243, 13295248

27. MAR03144, EC 1.1.1.35, 1.1.1.211
   (S)-hydroxydecanoyl-CoA + NAD+ → 3-oxodecanoyl-CoA + H+ + NADH  (mitochondria)
   Genes: HSD17B10 and HADHA and HADH
   Evidence: PMID 10231530, 10329704, 1550553, 1651711, 7150615, 8188243, 8687463, 9553139, 8687463

28. MAR03146, EC 2.3.1.16, 1.1.1.211
   3-oxodecanoyl-CoA + CoA → acetyl-CoA + octanoyl-CoA  (mitochondria)
   Genes: HADHA and HADHB and ACAA2
   Evidence: PMID 1121274, 1679347, 3194209, 6378901, 8241273, 1550553

29. MAR03149, EC 1.3.8.7, 1.3.99.-
   FAD + octanoyl-CoA → (2E)-octenoyl-CoA + FADH2  (mitochondria)
   Genes: ACADM or ACAD9
   Evidence: PMID 13295225, 3597357

30. MAR03150, EC 4.2.1.17
   (2E)-octenoyl-CoA + H2O → (S)-hydroxyoctanoyl-CoA  (mitochondria)
   Genes: HADHA and EHHADH and ECHS1
   Evidence: PMID 8012501, 8188243, 13295248

31. MAR03151, EC 1.1.1.35, 1.1.1.211
   (S)-hydroxyoctanoyl-CoA + NAD+ → 3-oxooctanoyl-CoA + H+ + NADH  (mitochondria)
   Genes: HSD17B10 and HADHA and HADH
   Evidence: PMID 10231530, 10329704, 1550553, 1651711, 7150615, 8188243, 8687463, 9553139, 8687463

32. MAR03153, EC 2.3.1.16, 1.1.1.211
   3-oxooctanoyl-CoA + CoA → acetyl-CoA + hexanoyl-CoA  (mitochondria)
   Genes: HADHA and HADHB and ACAA2
   Evidence: PMID 1121274, 1679347, 3194209, 6378901, 8241273, 1550553

33. MAR03156, EC 1.3.8.5
   FAD + hexanoyl-CoA → (2E)-hexenoyl-CoA + FADH2  (mitochondria)
   Genes: ACADSB
   Evidence: PMID 13295225, 3597357

34. MAR03157, EC 4.2.1.17
   (2E)-hexenoyl-CoA + H2O → (S)-hydroxyhexanoyl-CoA  (mitochondria)
   Genes: HADHA and EHHADH and ECHS1
   Evidence: PMID 8012501, 8188243, 13295248

35. MAR03158, EC 1.1.1.35, 1.1.1.211
   (S)-hydroxyhexanoyl-CoA + NAD+ → 3-oxohexanoyl-CoA + H+ + NADH  (mitochondria)
   Genes: HSD17B10 and HADHA and HADH
   Evidence: PMID 10231530, 10329704, 1550553, 1651711, 7150615, 8188243, 8687463, 9553139, 8687463

36. MAR03160, EC 2.3.1.16, 1.1.1.211
   3-oxohexanoyl-CoA + CoA → acetyl-CoA + butyryl-CoA  (mitochondria)
   Genes: HADHA and HADHB and ACAA2
   Evidence: PMID 10806397, 1121274, 1679347, 1735445, 1979337, 2048733, 3194209, 6378901, 8241273, 1550553

37. MAR03398, EC 4.2.1.17, 1.1.1.35, 1.1.1.211, 1.3.8.7, 1.3.8.8, 1.3.8.9, 2.3.1.16
   (9E)-tetradecenoyl-CoA + 6 CoA + 5 FAD + 6 H2O + 6 NAD+ → 7 acetyl-CoA + 5 FADH2 + 6 H+ + 6 NADH  (mitochondria)
   Genes: ACAA1 or HSD17B10 or ACADVL or HADHA or ACADL or ACADM or ECHS1 or HADHB or HADH or ACAA2 or ACAD9

38. MAR03406, EC 4.2.1.17, 1.1.1.35, 1.1.1.211, 1.3.8.7, 1.3.8.8, 1.3.8.9, 2.3.1.16
   (13Z)-octadecenoyl-CoA + 8 CoA + 7 FAD + 8 H2O + 8 NAD+ → 9 acetyl-CoA + 7 FADH2 + 8 H+ + 8 NADH  (mitochondria)
   Genes: ACAA1 or HSD17B10 or ACADVL or HADHA or ACADL or ACADM or ECHS1 or HADHB or HADH or ACAA2 or ACAD9

39. MAR03407, EC 4.2.1.17, 1.1.1.35, 1.1.1.211, 1.3.8.7, 1.3.8.8, 1.3.8.9, 2.3.1.16
   (9E)-octadecenoyl-CoA + 8 CoA + 7 FAD + 8 H2O + 8 NAD+ → 9 acetyl-CoA + 7 FADH2 + 8 H+ + 8 NADH  (mitochondria)
   Genes: ACAA1 or HSD17B10 or ACADVL or HADHA or ACADL or ACADM or ECHS1 or HADHB or HADH or ACAA2 or ACAD9

40. MAR03408, EC 4.2.1.17, 1.1.1.35, 1.1.1.211, 1.3.8.7, 1.3.8.8, 1.3.8.9, 2.3.1.16
   (7Z)-octadecenoyl-CoA + 8 CoA + 7 FAD + 8 H2O + 8 NAD+ → 9 acetyl-CoA + 7 FADH2 + 8 H+ + 8 NADH  (mitochondria)
   Genes: ACAA1 or HSD17B10 or ACADVL or HADHA or ACADL or ACADM or ECHS1 or HADHB or HADH or ACAA2 or ACAD9

41. MAR03409, EC 4.2.1.17, 1.1.1.35, 1.1.1.211, 1.3.8.7, 1.3.8.8, 1.3.8.9, 2.3.1.16
   (6Z,9Z)-octadecadienoyl-CoA + 8 CoA + 6 FAD + 8 H2O + 8 NAD+ → 9 acetyl-CoA + 6 FADH2 + 8 H+ + 8 NADH  (mitochondria)
   Genes: ACAA1 or HSD17B10 or ACADVL or HADHA or ACADL or ACADM or ECHS1 or HADHB or HADH or ACAA2 or ACAD9

42. MAR03411, EC 4.2.1.17, 1.1.1.35, 1.1.1.211, 1.3.8.7, 1.3.8.8, 1.3.8.9, 2.3.1.16
   9-eicosenoyl-CoA + 9 CoA + 8 FAD + 9 H2O + 9 NAD+ → 10 acetyl-CoA + 8 FADH2 + 9 H+ + 9 NADH  (mitochondria)
   Genes: ACAA1 or HSD17B10 or ACADVL or HADHA or ACADL or ACADM or ECHS1 or HADHB or HADH or ACAA2 or ACAD9

43. MAR03413, EC 4.2.1.17, 1.1.1.35, 1.1.1.211, 1.3.8.7, 1.3.8.8, 1.3.8.9, 2.3.1.16
   (8Z,11Z)-eicosadienoyl-CoA + 9 CoA + 7 FAD + 9 H2O + 9 NAD+ → 10 acetyl-CoA + 7 FADH2 + 9 H+ + 9 NADH  (mitochondria)
   Genes: ACAA1 or HSD17B10 or ACADVL or HADHA or ACADL or ACADM or ECHS1 or HADHB or HADH or ACAA2 or ACAD9

44. MAR03414, EC 4.2.1.17, 1.1.1.35, 1.1.1.211, 1.3.8.7, 1.3.8.8, 1.3.8.9, 2.3.1.16
   (5Z,8Z,11Z)-eicosatrienoyl-CoA + 9 CoA + 6 FAD + 9 H2O + 9 NAD+ → 10 acetyl-CoA + 6 FADH2 + 9 H+ + 9 NADH  (mitochondria)
   Genes: ACAA1 or HSD17B10 or ACADVL or HADHA or ACADL or ACADM or ECHS1 or HADHB or HADH or ACAA2 or ACAD9

45. MAR03416, EC 4.2.1.17, 1.1.1.35, 1.1.1.211, 1.3.8.7, 1.3.8.8, 1.3.8.9, 2.3.1.16
   (11Z)-docosenoyl-CoA + 10 CoA + 9 FAD + 10 H2O + 10 NAD+ → 11 acetyl-CoA + 9 FADH2 + 10 H+ + 10 NADH  (mitochondria)
   Genes: ACAA1 or HSD17B10 or ACADVL or HADHA or ACADL or ACADM or ECHS1 or HADHB or HADH or ACAA2 or ACAD9

46. MAR03421, EC 4.2.1.17, 1.1.1.35, 1.1.1.211, 1.3.8.7, 1.3.8.8, 1.3.8.9, 2.3.1.16
   (7Z,10Z,13Z,16Z)-docosatetraenoyl-CoA + 10 CoA + 6 FAD + 10 H2O + 10 NAD+ → 11 acetyl-CoA + 6 FADH2 + 10 H+ + 10 NADH  (mitochondria)
   Genes: ACAA1 or HSD17B10 or ACADVL or HADHA or ACADL or ACADM or ECHS1 or HADHB or HADH or ACAA2 or ACAD9

47. MAR03422, EC 4.2.1.17, 1.1.1.35, 1.1.1.211, 1.3.8.7, 1.3.8.8, 1.3.8.9, 2.3.1.16
   (4Z,7Z,10Z,13Z,16Z)-docosapentaenoyl-CoA + 10 CoA + 5 FAD + 10 H2O + 10 NAD+ → 11 acetyl-CoA + 5 FADH2 + 10 H+ + 10 NADH  (mitochondria)
   Genes: ACAA1 or HSD17B10 or ACADVL or HADHA or ACADL or ACADM or ECHS1 or HADHB or HADH or ACAA2 or ACAD9

48. MAR03423, EC 4.2.1.17, 1.1.1.35, 1.1.1.211, 1.3.8.7, 1.3.8.8, 1.3.8.9, 2.3.1.16
   (11Z,14Z)-eicosadienoyl-CoA + 9 CoA + 7 FAD + 9 H2O + 9 NAD+ → 10 acetyl-CoA + 7 FADH2 + 9 H+ + 9 NADH  (mitochondria)
   Genes: ACAA1 or HSD17B10 or ACADVL or HADHA or ACADL or ACADM or ECHS1 or HADHB or HADH or ACAA2 or ACAD9

49. MAR03424, EC 4.2.1.17, 1.1.1.35, 1.1.1.211, 1.3.8.7, 1.3.8.8, 1.3.8.9, 2.3.1.16
   (13Z,16Z)-docosadienoyl-CoA + 10 CoA + 8 FAD + 10 H2O + 10 NAD+ → 11 acetyl-CoA + 8 FADH2 + 10 H+ + 10 NADH  (mitochondria)
   Genes: ACAA1 or HSD17B10 or ACADVL or HADHA or ACADL or ACADM or ECHS1 or HADHB or HADH or ACAA2 or ACAD9

50. MAR03425, EC 4.2.1.17, 1.1.1.35, 1.1.1.211, 1.3.8.7, 1.3.8.8, 1.3.8.9, 2.3.1.16
   10,13,16-docosatrienoyl-CoA + 10 CoA + 7 FAD + 10 H2O + 10 NAD+ → 11 acetyl-CoA + 7 FADH2 + 10 H+ + 10 NADH  (mitochondria)
   Genes: ACAA1 or HSD17B10 or ACADVL or HADHA or ACADL or ACADM or ECHS1 or HADHB or HADH or ACAA2 or ACAD9

51. MAR03426, EC 4.2.1.17, 1.1.1.35, 1.1.1.211, 1.3.8.7, 1.3.8.8, 1.3.8.9, 2.3.1.16
   8 CoA + 5 FAD + 8 H2O + linolenoyl-CoA + 8 NAD+ → 9 acetyl-CoA + 5 FADH2 + 8 H+ + 8 NADH  (mitochondria)
   Genes: ACAA1 or HSD17B10 or ACADVL or HADHA or ACADL or ACADM or ECHS1 or HADHB or HADH or ACAA2 or ACAD9

52. MAR09719, EC 4.2.1.17, 1.1.1.35, 1.1.1.211, 1.3.8.7, 1.3.8.8, 1.3.8.9, 2.3.1.16
   (6Z,9Z,12Z,15Z)-octadecatetraenoyl-CoA + 8 CoA + 4 FAD + 8 H2O + 8 NAD+ → 9 acetyl-CoA + 4 FADH2 + 8 H+ + 8 NADH  (mitochondria)
   Genes: ACAA1 or HSD17B10 or ACADVL or HADHA or ACADL or ACADM or ECHS1 or HADHB or HADH or ACAA2 or ACAD9

53. MAR03427, EC 4.2.1.17, 1.1.1.35, 1.1.1.211, 1.3.8.7, 1.3.8.8, 1.3.8.9, 2.3.1.16
   (8Z,11Z,14Z,17Z)-eicosatetraenoyl-CoA + 9 CoA + 5 FAD + 9 H2O + 9 NAD+ → 10 acetyl-CoA + 5 FADH2 + 9 H+ + 9 NADH  (mitochondria)
   Genes: ACAA1 or HSD17B10 or ACADVL or HADHA or ACADL or ACADM or ECHS1 or HADHB or HADH or ACAA2 or ACAD9

54. MAR03428, EC 4.2.1.17, 1.1.1.35, 1.1.1.211, 1.3.8.7, 1.3.8.8, 1.3.8.9, 2.3.1.16
   (5Z,8Z,11Z,14Z,17Z)-eicosapentaenoyl-CoA + 9 CoA + 4 FAD + 9 H2O + 9 NAD+ → 10 acetyl-CoA + 4 FADH2 + 9 H+ + 9 NADH  (mitochondria)
   Genes: ACAA1 or HSD17B10 or ACADVL or HADHA or ACADL or ACADM or ECHS1 or HADHB or HADH or ACAA2 or ACAD9

55. MAR03429, EC 4.2.1.17, 1.1.1.35, 1.1.1.211, 1.3.8.7, 1.3.8.8, 1.3.8.9, 2.3.1.16
   (7Z,10Z,13Z,16Z,19Z)-docosapentaenoyl-CoA + 10 CoA + 5 FAD + 10 H2O + 10 NAD+ → 11 acetyl-CoA + 5 FADH2 + 10 H+ + 10 NADH  (mitochondria)
   Genes: ACAA1 or HSD17B10 or ACADVL or HADHA or ACADL or ACADM or ECHS1 or HADHB or HADH or ACAA2 or ACAD9

56. MAR03430, EC 4.2.1.17, 1.1.1.35, 1.1.1.211, 1.3.8.7, 1.3.8.8, 1.3.8.9, 2.3.1.16
   (4Z,7Z,10Z,13Z,16Z,19Z)-docosahexaenoyl-CoA + 10 CoA + 4 FAD + 10 H2O + 10 NAD+ → 11 acetyl-CoA + 4 FADH2 + 10 H+ + 10 NADH  (mitochondria)
   Genes: ACAA1 or HSD17B10 or ACADVL or HADHA or ACADL or ACADM or ECHS1 or HADHB or HADH or ACAA2 or ACAD9

57. MAR03431, EC 4.2.1.17, 1.1.1.35, 1.1.1.211, 1.3.8.7, 1.3.8.8, 1.3.8.9, 2.3.1.16
   (11Z,14Z,17Z)-eicosatrienoyl-CoA + 9 CoA + 6 FAD + 9 H2O + 9 NAD+ → 10 acetyl-CoA + 6 FADH2 + 9 H+ + 9 NADH  (mitochondria)
   Genes: ACAA1 or HSD17B10 or ACADVL or HADHA or ACADL or ACADM or ECHS1 or HADHB or HADH or ACAA2 or ACAD9

58. MAR03432, EC 4.2.1.17, 1.1.1.35, 1.1.1.211, 1.3.8.7, 1.3.8.8, 1.3.8.9, 2.3.1.16
   13,16,19-docosatrienoyl-CoA + 10 CoA + 7 FAD + 10 H2O + 10 NAD+ → 11 acetyl-CoA + 7 FADH2 + 10 H+ + 10 NADH  (mitochondria)
   Genes: ACAA1 or HSD17B10 or ACADVL or HADHA or ACADL or ACADM or ECHS1 or HADHB or HADH or ACAA2 or ACAD9

59. MAR03433, EC 4.2.1.17, 1.1.1.35, 1.1.1.211, 1.3.8.7, 1.3.8.8, 1.3.8.9, 2.3.1.16
   10,13,16,19-docosatetraenoyl-CoA + 10 CoA + 6 FAD + 10 H2O + 10 NAD+ → 11 acetyl-CoA + 6 FADH2 + 10 H+ + 10 NADH  (mitochondria)
   Genes: ACAA1 or HSD17B10 or ACADVL or HADHA or ACADL or ACADM or ECHS1 or HADHB or HADH or ACAA2 or ACAD9

Genes: ACADVL, ACADL, ACADM, ACAD9, HADHA, EHHADH, ECHS1, HSD17B10, HADH, HADHB, ACAA2, ACADSB, ACAA1